Pathway: Metabolic pathways - Tateyamaria omphalii (part 8 of 8)
KEGG pathway tom01100
Organism: Tateyamaria omphalii (Prokaryotes > Bacteria > Alphaproteobacteria > Tateyamaria)
The steps and any description are KEGG's general ones. This genome's genes are matched to them by orthology.

Further reactions
  (R,R)-Tartaric acid <=> Oxaloacetate. (R,R)-Tartaric acid <=> Oxaloacetate + H2O (R00339, EC 4.2.1.32). Catalysed by L(+)-tartrate dehydratase alpha subunit: BWR18_17175; L(+)-tartrate dehydratase beta subunit: BWR18_17170.
  4-Hydroxy-2-oxoglutarate <=> Glyoxylate. 4-Hydroxy-2-oxoglutarate <=> Pyruvate + Glyoxylate (R00470, EC 4.1.3.42). Catalysed by 2-dehydro-3-deoxyphosphogluconate aldolase / (4S)-4-hydroxy-2-oxoglutarate aldolase: BWR18_14030.
  Formamide <=> Ammonia. Formamide + H2O <=> Formate + Ammonia (R00524, EC 3.5.1.49). Catalysed by formamidase: BWR18_18735.
  ITP <=> IMP. ITP + H2O <=> IMP + Diphosphate (R00720, EC 3.6.1.66). Catalysed by XTP/dITP diphosphohydrolase: BWR18_16595; nucleoside triphosphate diphosphatase: BWR18_06280.
  ITP <=> IDP. ATP + IDP <=> ADP + ITP (R00722, EC 2.7.4.6). Catalysed by nucleoside-diphosphate kinase: BWR18_06385.
  Ethanol <=> Acetaldehyde. Ethanol + NAD+ <=> Acetaldehyde + NADH + H+ (R00754, EC 1.1.1.1). Catalysed by S-(hydroxymethyl)glutathione dehydrogenase / alcohol dehydrogenase: BWR18_11075; alcohol dehydrogenase, propanol-preferring: BWR18_10285.
  Mannitol <=> D-Fructose. Mannitol + NAD+ <=> D-Fructose + NADH + H+ (R00868, EC 1.1.1.67). Catalysed by mannitol 2-dehydrogenase: BWR18_02790.
  D-Sorbitol <=> D-Fructose. D-Sorbitol + NAD+ <=> D-Fructose + NADH + H+ (R00875, EC 1.1.1.-). Catalysed by galactitol 2-dehydrogenase / sorbitol dehydrogenase: BWR18_02795.
  D-Ribose <=> D-Ribose 5-phosphate. ATP + D-Ribose <=> ADP + D-Ribose 5-phosphate (R01051, EC 2.7.1.15). Catalysed by ribokinase: BWR18_16625.
  ADP-ribose <=> D-Ribose 5-phosphate. ADP-ribose + H2O <=> AMP + D-Ribose 5-phosphate (R01054, EC 3.6.1.13, 3.6.1.-). Catalysed by ADP-ribose diphosphatase: BWR18_06840.
  O-Acetyl-L-homoserine <=> L-Homocysteine. O-Acetyl-L-homoserine + Hydrogen sulfide <=> L-Homocysteine + Acetate (R01287, EC 2.5.1.49). Catalysed by O-acetylhomoserine (thiol)-lyase: BWR18_09440.
  Acyl-[acyl-carrier protein] <=> trans-2,3-Dehydroacyl-[acyl-carrier protein]. Acyl-[acyl-carrier protein] + NADP+ <=> trans-2,3-Dehydroacyl-[acyl-carrier protein] + NADPH + H+ (R01404, EC 1.3.1.10). Catalysed by enoyl-[acyl-carrier protein] reductase I: BWR18_03395, BWR18_08260, BWR18_19545.
  5-Methylcytosine <=> Thymine. 5-Methylcytosine + H2O <=> Thymine + Ammonia (R01411, EC 3.5.4.1). Catalysed by cytosine/creatinine deaminase: BWR18_00815, BWR18_14070, BWR18_15695.
  D-Xylose <=> D-Xylonolactone. D-Xylose + NAD+ <=> D-Xylonolactone + NADH + H+ (R01429, EC 1.1.1.175). Catalysed by D-xylose 1-dehydrogenase: BWR18_05525.
  D-Xylonate <=> 2-Dehydro-3-deoxy-D-xylonate. D-Xylonate <=> 2-Dehydro-3-deoxy-D-xylonate + H2O (R02429, EC 4.2.1.82). Catalysed by xylonate dehydratase: BWR18_15590.
  D-Xylose <=> D-Xylulose (R01432, EC 5.3.1.5). Catalysed by xylose isomerase: BWR18_00505.
  Cob(I)alamin <=> Cobamide coenzyme. ATP + Cob(I)alamin <=> Triphosphate + Cobamide coenzyme (R01492, EC 2.5.1.17). Catalysed by cob(I)alamin adenosyltransferase: BWR18_13500; cob(I)alamin adenosyltransferase: BWR18_10930.
  Deoxycytidine <=> dCMP. dCMP + H2O <=> Deoxycytidine + Orthophosphate (R01664, EC 3.1.3.5, 3.1.3.89). Catalysed by 5'/3'-nucleotidase: BWR18_08555; 5'-nucleotidase: BWR18_16415; 5'-nucleotidase / UDP-sugar diphosphatase: BWR18_03225.
  Pyridoxal <=> Pyridoxamine. Pyridoxamine + H2O + Oxygen <=> Pyridoxal + Ammonia + Hydrogen peroxide (R01710, EC 1.4.3.5). Catalysed by pyridoxamine 5'-phosphate oxidase: BWR18_06885, BWR18_08255.
  Pyridoxal <=> Pyridoxine. Pyridoxine + Oxygen <=> Pyridoxal + Hydrogen peroxide (R01711, EC 1.4.3.5). Catalysed by pyridoxamine 5'-phosphate oxidase: BWR18_06885, BWR18_08255.
  (R)-S-Lactoylglutathione <=> (R)-Lactate. (R)-S-Lactoylglutathione + H2O <=> Glutathione + (R)-Lactate (R01736, EC 3.1.2.6). Catalysed by hydroxyacylglutathione hydrolase: BWR18_11650.
  2-Keto-D-gluconic acid <=> D-Gluconic acid. D-Gluconic acid + FAD <=> 2-Keto-D-gluconic acid + FADH2 (R01741, EC 1.1.99.3). Catalysed by gluconate 2-dehydrogenase alpha chain: BWR18_01730; gluconate 2-dehydrogenase gamma chain: BWR18_01725.
  O-Acetyl-L-homoserine <=> L-Homoserine. Acetyl-CoA + L-Homoserine <=> CoA + O-Acetyl-L-homoserine (R01776, EC 2.3.1.31). Catalysed by homoserine O-succinyltransferase/O-acetyltransferase: BWR18_07895.
  O-Acetyl-L-homoserine <=> L-Homocysteine. O-Acetyl-L-homoserine + Thiosulfate + Thioredoxin + H+ <=> L-Homocysteine + Sulfite + Thioredoxin disulfide + Acetate (R02026). Catalysed by O-acetylhomoserine (thiol)-lyase: BWR18_09440.
  Imidazole-4-acetaldehyde <=> Imidazole-4-acetate. Imidazole-4-acetaldehyde + NAD+ + H2O <=> Imidazole-4-acetate + NADH + H+ (R04065, EC 1.2.1.3). Catalysed by aldehyde dehydrogenase (NAD+): BWR18_17945, BWR18_20335.
  N-Methylhistamine <=> Methylimidazole acetaldehyde. N-Methylhistamine + H2O + Oxygen <=> Methylimidazole acetaldehyde + Ammonia + Hydrogen peroxide (R04674, EC 1.4.3.4). Catalysed by monoamine oxidase: BWR18_15485.
  Nicotinamide-beta-riboside <=> Nicotinamide. Nicotinamide-beta-riboside + Orthophosphate <=> Nicotinamide + alpha-D-Ribose 1-phosphate (R02294, EC 2.4.2.1). Catalysed by purine-nucleoside phosphorylase: BWR18_01100.
  Nicotinamide-beta-riboside <=> Nicotinamide D-ribonucleotide. Nicotinamide D-ribonucleotide + H2O <=> Nicotinamide-beta-riboside + Orthophosphate (R02323, EC 3.1.3.5). Catalysed by 5'/3'-nucleotidase: BWR18_08555; 5'-nucleotidase / UDP-sugar diphosphatase: BWR18_03225.
  Nicotinamide D-ribonucleotide <=> NAD+. NAD+ + H2O <=> AMP + Nicotinamide D-ribonucleotide (R00103, EC 3.6.1.22, 3.6.1.9). Catalysed by NAD+ diphosphatase: BWR18_14260; nucleoside triphosphate diphosphatase: BWR18_06280.
  Nicotinamide D-ribonucleotide <=> NAD+. ATP + Nicotinamide D-ribonucleotide <=> Diphosphate + NAD+ (R00137, EC 2.7.7.18). Catalysed by nicotinate-nucleotide adenylyltransferase: BWR18_19160.
  Nicotinamide D-ribonucleotide <=> Nicotinate D-ribonucleotide. Nicotinamide D-ribonucleotide + H2O <=> Nicotinate D-ribonucleotide + Ammonia (R02322, EC 3.5.1.42). Catalysed by nicotinamide-nucleotide amidase: BWR18_07815.
  2-Dehydro-3-deoxy-L-rhamnonate <=> 2,4-Diketo-3-deoxy-L-fuconate. 2-Dehydro-3-deoxy-L-rhamnonate + NAD+ <=> 2,4-Diketo-3-deoxy-L-fuconate + NADH + H+ (R11339, EC 1.1.1.401). Catalysed by 2-dehydro-3-deoxy-L-rhamnonate dehydrogenase (NAD+): BWR18_20325.
  Deoxycytidine <=> Deoxyuridine. Deoxycytidine + H2O <=> Deoxyuridine + Ammonia (R02485, EC 3.5.4.5). Catalysed by cytidine deaminase: BWR18_03065.
  Deoxyuridine <=> dUMP. ATP + Deoxyuridine <=> ADP + dUMP (R02099, EC 2.7.1.21). Catalysed by thymidine kinase: BWR18_11320.
  Deoxyuridine <=> dUMP. dUMP + H2O <=> Deoxyuridine + Orthophosphate (R02102, EC 3.1.3.5, 3.1.3.89). Catalysed by 5'/3'-nucleotidase: BWR18_08555; 5'-nucleotidase: BWR18_16415; 5'-nucleotidase / UDP-sugar diphosphatase: BWR18_03225.
  Deoxyuridine <=> Uracil. Deoxyuridine + Orthophosphate <=> Uracil + 2-Deoxy-D-ribose 1-phosphate (R02484, EC 2.4.2.4, 2.4.2.1). Catalysed by thymidine phosphorylase: BWR18_03060; purine-nucleoside phosphorylase: BWR18_01100.
  (R)-Lactaldehyde <=> Methylglyoxal. (R)-Lactaldehyde + NAD+ <=> Methylglyoxal + NADH + H+ (R02527, EC 1.1.1.79). Catalysed by glyoxylate/hydroxypyruvate reductase: BWR18_18935.
  (R)-S-Lactoylglutathione <=> Methylglyoxal. (R)-S-Lactoylglutathione <=> Glutathione + Methylglyoxal (R02530, EC 4.4.1.5). Catalysed by lactoylglutathione lyase: BWR18_04420, BWR18_11790.
  beta-D-Fructose 6-phosphate <=> alpha-D-Glucose 6-phosphate. alpha-D-Glucose 6-phosphate <=> beta-D-Fructose 6-phosphate (R02740, EC 5.3.1.9). Catalysed by glucose-6-phosphate isomerase: BWR18_07565.
  2-Deoxy-D-ribose 1-phosphate <=> 2-Deoxy-D-ribose 5-phosphate (R02749, EC 5.4.2.7). Catalysed by phosphopentomutase: BWR18_03055.
  2-Deoxy-D-ribose 5-phosphate <=> D-Glyceraldehyde 3-phosphate. 2-Deoxy-D-ribose 5-phosphate <=> D-Glyceraldehyde 3-phosphate + Acetaldehyde (R01066, EC 4.1.2.4). Catalysed by deoxyribose-phosphate aldolase: BWR18_18070.
  2-Deoxy-D-ribose 5-phosphate <=> Deoxyribose. 2-Deoxy-D-ribose 5-phosphate + ADP <=> Deoxyribose + ATP (R02750, EC 2.7.1.15). Catalysed by ribokinase: BWR18_16625.
  3-Oxoacyl-[acyl-carrier protein] <=> (3R)-3-Hydroxyacyl-[acyl-carrier protein]. (3R)-3-Hydroxyacyl-[acyl-carrier protein] + NADP+ <=> 3-Oxoacyl-[acyl-carrier protein] + NADPH + H+ (R02767, EC 1.1.1.100). Catalysed by 3-oxoacyl-[acyl-carrier protein] reductase: BWR18_00165, BWR18_05165, BWR18_08630, BWR18_10235, fabG.
  (3R)-3-Hydroxyacyl-[acyl-carrier protein] <=> trans-2,3-Dehydroacyl-[acyl-carrier protein]. (3R)-3-Hydroxyacyl-[acyl-carrier protein] <=> trans-2,3-Dehydroacyl-[acyl-carrier protein] + H2O (R10208, EC 4.2.1.59). Catalysed by 3-hydroxyacyl-[acyl-carrier protein] dehydratase / trans-2-decenoyl-[acyl-carrier protein] isomerase: BWR18_03405; 3-hydroxyacyl-[acyl-carrier-protein] dehydratase: BWR18_06175.
  UDP-N-acetylmuramoyl-L-alanine <=> UDP-N-acetylmuramoyl-L-alanyl-D-glutamate. ATP + UDP-N-acetylmuramoyl-L-alanine + D-Glutamate <=> ADP + Orthophosphate + UDP-N-acetylmuramoyl-L-alanyl-D-glutamate (R02783, EC 6.3.2.9). Catalysed by UDP-N-acetylmuramoylalanine--D-glutamate ligase: BWR18_09235.
  UDP-N-acetylmuramoyl-L-alanyl-gamma-D-glutamyl-L-lysine <=> UDPMurNAc(oyl-L-Ala-D-gamma-Glu-L-Lys-D-Ala-D-Ala). ATP + UDP-N-acetylmuramoyl-L-alanyl-gamma-D-glutamyl-L-lysine + D-Alanyl-D-alanine <=> ADP + Orthophosphate + UDPMurNAc(oyl-L-Ala-D-gamma-Glu-L-Lys-D-Ala-D-Ala) (R04573, EC 6.3.2.10). Catalysed by UDP-N-acetylmuramoyl-tripeptide--D-alanyl-D-alanine ligase: BWR18_09250.
  UDPMurNAc(oyl-L-Ala-D-gamma-Glu-L-Lys-D-Ala-D-Ala) <=> MurAc(oyl-L-Ala-D-gamma-Glu-L-Lys-D-Ala-D-Ala)-diphospho-undecaprenol. UDPMurNAc(oyl-L-Ala-D-gamma-Glu-L-Lys-D-Ala-D-Ala) + di-trans,poly-cis-Undecaprenyl phosphate <=> UMP + MurAc(oyl-L-Ala-D-gamma-Glu-L-Lys-D-Ala-D-Ala)-diphospho-undecaprenol (R05629, EC 2.7.8.13). Catalysed by phospho-N-acetylmuramoyl-pentapeptide-transferase: BWR18_09245.
  MurAc(oyl-L-Ala-D-gamma-Glu-L-Lys-D-Ala-D-Ala)-diphospho-undecaprenol <=> Undecaprenyl-diphospho-N-acetylmuramoyl-(N-acetylglucosamine)-L-alanyl-gamma-D-glutamyl-L-lysyl-D-alanyl-D-alanine. MurAc(oyl-L-Ala-D-gamma-Glu-L-Lys-D-Ala-D-Ala)-diphospho-undecaprenol + UDP-N-acetyl-alpha-D-glucosamine <=> Undecaprenyl-diphospho-N-acetylmuramoyl-(N-acetylglucosamine)-L-alanyl-gamma-D-glutamyl-L-lysyl-D-alanyl-D-alanine + UDP (R05662, EC 2.4.1.227). Catalysed by UDP-N-acetylglucosamine--N-acetylmuramyl-(pentapeptide) pyrophosphoryl-undecaprenol N-acetylglucosamine transferase: BWR18_09215.
  XTP <=> Xanthosine 5'-phosphate. XTP + H2O <=> Xanthosine 5'-phosphate + Diphosphate (R02720, EC 3.6.1.66). Catalysed by XTP/dITP diphosphohydrolase: BWR18_16595.
  5-Hydroxyindoleacetaldehyde <=> Serotonin. Serotonin + H2O + Oxygen <=> 5-Hydroxyindoleacetaldehyde + Ammonia + Hydrogen peroxide (R02908, EC 1.4.3.4). Catalysed by monoamine oxidase: BWR18_15485.
  Pantetheine <=> Pantetheine 4'-phosphate. ATP + Pantetheine <=> ADP + Pantetheine 4'-phosphate (R02971, EC 2.7.1.33). Catalysed by type III pantothenate kinase: BWR18_08675.
  UDP-N-acetylmuramoyl-L-alanine <=> UDP-N-acetylmuramate. ATP + UDP-N-acetylmuramate + L-Alanine <=> ADP + Orthophosphate + UDP-N-acetylmuramoyl-L-alanine (R03193, EC 6.3.2.8). Catalysed by UDP-N-acetylmuramate--alanine ligase: BWR18_09210.
  4-Trimethylammoniobutanal <=> 4-Trimethylammoniobutanoate. 4-Trimethylammoniobutanal + NAD+ + H2O <=> 4-Trimethylammoniobutanoate + NADH + H+ (R03283, EC 1.2.1.3). Catalysed by aldehyde dehydrogenase (NAD+): BWR18_17945, BWR18_20335.
  2-Carboxy-2,5-dihydro-5-oxofuran-2-acetate <=> 3-Carboxy-cis,cis-muconate (R03307, EC 5.5.1.2). Catalysed by 3-carboxy-cis,cis-muconate cycloisomerase: BWR18_03355.
  3-Carboxy-cis,cis-muconate <=> 3,4-Dihydroxybenzoate. 3,4-Dihydroxybenzoate + Oxygen <=> 3-Carboxy-cis,cis-muconate (R01631, EC 1.13.11.3). Catalysed by protocatechuate 3,4-dioxygenase, alpha subunit: BWR18_18625; protocatechuate 3,4-dioxygenase, beta subunit: BWR18_18630.
  2-Carboxy-2,5-dihydro-5-oxofuran-2-acetate <=> 2-Oxo-2,3-dihydrofuran-5-acetate. 2-Carboxy-2,5-dihydro-5-oxofuran-2-acetate <=> 2-Oxo-2,3-dihydrofuran-5-acetate + CO2 (R03470, EC 4.1.1.44). Catalysed by 4-carboxymuconolactone decarboxylase: BWR18_08715, BWR18_08720, BWR18_18635.
  2',3'-Cyclic AMP <=> 3'-AMP. 2',3'-Cyclic AMP + H2O <=> 3'-AMP (R03537, EC 3.1.4.16). Catalysed by 2',3'-cyclic-nucleotide 2'-phosphodiesterase / 3'-nucleotidase: BWR18_07380, BWR18_14265; 2',3'-cyclic-nucleotide 2'-phosphodiesterase: BWR18_04040.
  3'-AMP <=> Adenosine. 3'-AMP + H2O <=> Adenosine + Orthophosphate (R01562, EC 3.1.3.6). Catalysed by 2',3'-cyclic-nucleotide 2'-phosphodiesterase / 3'-nucleotidase: BWR18_07380, BWR18_14265; 5'/3'-nucleotidase: BWR18_08555.
  2',3'-Cyclic UMP <=> 3'-UMP. 2',3'-Cyclic UMP + H2O <=> 3'-UMP (R03538, EC 3.1.4.16). Catalysed by 2',3'-cyclic-nucleotide 2'-phosphodiesterase / 3'-nucleotidase: BWR18_07380, BWR18_14265; 2',3'-cyclic-nucleotide 2'-phosphodiesterase: BWR18_04040.
  3'-UMP <=> Uridine. 3'-UMP + H2O <=> Uridine + Orthophosphate (R01877, EC 3.1.3.6). Catalysed by 2',3'-cyclic-nucleotide 2'-phosphodiesterase / 3'-nucleotidase: BWR18_07380, BWR18_14265; 5'/3'-nucleotidase: BWR18_08555.
  Carbamate <=> Carbamoyl phosphate. ATP + Carbamate <=> ADP + Carbamoyl phosphate (R01395, EC 2.7.2.2, 6.3.5.5). Catalysed by carbamate kinase: BWR18_19525; carbamoyl-phosphate synthase large subunit: BWR18_02985; carbamoyl-phosphate synthase small subunit: BWR18_05025.
  D-Allose 6-phosphate <=> D-Allulose 6-phosphate (R09030, EC 5.3.1.6). Catalysed by ribose 5-phosphate isomerase B: BWR18_14935.
  L-Selenocysteine <=> L-Alanine + Hydrogen selenide. L-Selenocysteine + Reduced acceptor <=> Hydrogen selenide + L-Alanine + Acceptor (R03599, EC 4.4.1.16). Catalysed by cysteine desulfurase / selenocysteine lyase: BWR18_07395.
  Aminoacetone <=> Methylglyoxal. Aminoacetone + H2O + Oxygen <=> Methylglyoxal + Ammonia + Hydrogen peroxide (R02529, EC 1.4.3.4). Catalysed by monoamine oxidase: BWR18_15485.
  Phylloquinone <=> Phylloquinol. Phylloquinone + NADH + H+ <=> Phylloquinol + NAD+ (R03816, EC 1.6.5.2). Catalysed by NAD(P)H dehydrogenase (quinone): BWR18_00800, BWR18_00805, BWR18_20365.
  Glutaminyl-tRNA <=> L-Glutamyl-tRNA(Gln). Glutaminyl-tRNA + L-Glutamate + Orthophosphate + ADP <=> L-Glutamyl-tRNA(Gln) + L-Glutamine + ATP + H2O (R03905, EC 6.3.5.7). Catalysed by aspartyl-tRNA(Asn)/glutamyl-tRNA(Gln) amidotransferase subunit A: gatA (BWR18_03960), BWR18_17840; aspartyl-tRNA(Asn)/glutamyl-tRNA(Gln) amidotransferase subunit B: gatB (BWR18_09090); aspartyl-tRNA(Asn)/glutamyl-tRNA(Gln) amidotransferase subunit C: BWR18_03955.
  2',3'-Cyclic CMP <=> 3'-CMP. 2',3'-Cyclic CMP + H2O <=> 3'-CMP (R03929, EC 3.1.4.16). Catalysed by 2',3'-cyclic-nucleotide 2'-phosphodiesterase / 3'-nucleotidase: BWR18_07380, BWR18_14265; 2',3'-cyclic-nucleotide 2'-phosphodiesterase: BWR18_04040.
  3'-CMP <=> Cytidine. 3'-CMP + H2O <=> Cytidine + Orthophosphate (R02370, EC 3.1.3.6). Catalysed by 2',3'-cyclic-nucleotide 2'-phosphodiesterase / 3'-nucleotidase: BWR18_07380, BWR18_14265; 5'/3'-nucleotidase: BWR18_08555.
  3-Hydroxyisovaleryl-CoA <=> 3-Methylcrotonyl-CoA. 3-Hydroxyisovaleryl-CoA <=> 3-Methylcrotonyl-CoA + H2O (R04137, EC 4.2.1.17). Catalysed by 3-hydroxyacyl-CoA dehydrogenase / enoyl-CoA hydratase / 3-hydroxybutyryl-CoA epimerase: BWR18_03145.
  alpha-D-Galactosyl-(1->4)-beta-D-galactosyl-(1->4)-beta-D-glucosyl-(1<->1)-ceramide <=> Lactosylceramide. alpha-D-Galactosyl-(1->4)-beta-D-galactosyl-(1->4)-beta-D-glucosyl-(1<->1)-ceramide + H2O <=> D-Galactose + Lactosylceramide (R03618, EC 3.2.1.22). Catalysed by alpha-galactosidase: BWR18_10355.
  (2S,3S)-3-Hydroxy-2-methylbutanoyl-CoA <=> 2-Methylacetoacetyl-CoA. (2S,3S)-3-Hydroxy-2-methylbutanoyl-CoA + NAD+ <=> 2-Methylacetoacetyl-CoA + NADH + H+ (R04203, EC 1.1.1.35). Catalysed by 3-hydroxyacyl-CoA dehydrogenase / enoyl-CoA hydratase / 3-hydroxybutyryl-CoA epimerase: BWR18_03145.
  (2S,3S)-3-Hydroxy-2-methylbutanoyl-CoA <=> 2-Methylbut-2-enoyl-CoA. (2S,3S)-3-Hydroxy-2-methylbutanoyl-CoA <=> 2-Methylbut-2-enoyl-CoA + H2O (R04204, EC 4.2.1.17). Catalysed by 3-hydroxyacyl-CoA dehydrogenase / enoyl-CoA hydratase / 3-hydroxybutyryl-CoA epimerase: BWR18_03145.
  2-Methylbut-2-enoyl-CoA <=> (S)-2-Methylbutanoyl-CoA. (S)-2-Methylbutanoyl-CoA + Acceptor <=> 2-Methylbut-2-enoyl-CoA + Reduced acceptor (R03172, EC 1.3.8.7). Catalysed by acyl-CoA dehydrogenase: BWR18_00725, BWR18_10885, BWR18_13915.
  2-Pyrone-4,6-dicarboxylate <=> (1E)-4-Oxobut-1-ene-1,2,4-tricarboxylate. 2-Pyrone-4,6-dicarboxylate + H2O <=> (1E)-4-Oxobut-1-ene-1,2,4-tricarboxylate (R04277, EC 3.1.1.57). Catalysed by 2-pyrone-4,6-dicarboxylate lactonase: BWR18_09525.
  3-(3-Hydroxyphenyl)propanoic acid <=> 3-(2,3-Dihydroxyphenyl)propanoate. 3-(3-Hydroxyphenyl)propanoic acid + Oxygen + NADH + H+ <=> 3-(2,3-Dihydroxyphenyl)propanoate + H2O + NAD+ (R06786, EC 1.14.13.127). Catalysed by 3-(3-hydroxy-phenyl)propionate hydroxylase: BWR18_01940.
  Phenylpropanoate <=> cis-3-(Carboxy-ethyl)-3,5-cyclo-hexadiene-1,2-diol. Phenylpropanoate + Oxygen + NADH + H+ <=> cis-3-(Carboxy-ethyl)-3,5-cyclo-hexadiene-1,2-diol + NAD+ (R06782, EC 1.14.12.19). Catalysed by 3-phenylpropionate/trans-cinnamate dioxygenase ferredoxin reductase component: BWR18_14865.
  5-Hydroxyindoleacetaldehyde <=> 5-Hydroxyindoleacetate. 5-Hydroxyindoleacetaldehyde + NAD+ + H2O <=> 5-Hydroxyindoleacetate + H+ + NADH (R04903, EC 1.2.1.3). Catalysed by aldehyde dehydrogenase (NAD+): BWR18_17945, BWR18_20335.
  5-Hydroxykynurenamine <=> 4,6-Dihydroxyquinoline. 5-Hydroxykynurenamine + H2O + Oxygen <=> 4,6-Dihydroxyquinoline + Ammonia + Hydrogen peroxide + H2O (R04908, EC 1.4.3.4). Catalysed by monoamine oxidase: BWR18_15485.
  5-Hydroxykynurenamine <=> 5-Hydroxykynurenine. 5-Hydroxykynurenamine + CO2 <=> 5-Hydroxykynurenine (R04909, EC 4.1.1.28). Catalysed by aromatic-L-amino-acid/L-tryptophan decarboxylase: BWR18_00555.
  L-Selenocystathionine <=> Selenohomocysteine. L-Selenocystathionine + H2O <=> Selenohomocysteine + Ammonia + Pyruvate (R04941, EC 4.4.1.13). Catalysed by cysteine-S-conjugate beta-lyase: BWR18_13750.
  Selenohomocysteine <=> L-Selenomethionine. Selenohomocysteine + 5-Methyltetrahydropteroyltri-L-glutamate <=> L-Selenomethionine + Tetrahydropteroyltri-L-glutamate (R09365, EC 2.1.1.13, 2.1.1.14). Catalysed by 5-methyltetrahydrofolate--homocysteine methyltransferase: BWR18_06615, BWR18_06965; 5-methyltetrahydropteroyltriglutamate--homocysteine methyltransferase: BWR18_03330.
  L-Selenomethionine <=> Selenomethionyl-tRNA(Met). ATP + L-Selenomethionine + tRNA(Met) <=> AMP + Diphosphate + Selenomethionyl-tRNA(Met) (R04773, EC 6.1.1.10). Catalysed by methionyl-tRNA synthetase: BWR18_09765.
  2',3'-Cyclic GMP <=> Guanosine 3'-phosphate. 2',3'-Cyclic GMP + H2O <=> Guanosine 3'-phosphate (R05135, EC 3.1.4.16). Catalysed by 2',3'-cyclic-nucleotide 2'-phosphodiesterase / 3'-nucleotidase: BWR18_07380, BWR18_14265; 2',3'-cyclic-nucleotide 2'-phosphodiesterase: BWR18_04040.
  Guanosine 3'-phosphate <=> Guanosine. Guanosine 3'-phosphate + H2O <=> Guanosine + Orthophosphate (R02148, EC 3.1.3.6). Catalysed by 2',3'-cyclic-nucleotide 2'-phosphodiesterase / 3'-nucleotidase: BWR18_07380, BWR18_14265; 5'/3'-nucleotidase: BWR18_08555.
  Ethanol <=> Acetaldehyde. Ethanol + 2 Ferricytochrome c <=> 2 Ferrocytochrome c + Acetaldehyde + 2 H+ (R05198, EC 1.1.2.8). Catalysed by alcohol dehydrogenase (cytochrome c): BWR18_20480.
  trans-3-Chloroacrylic acid <=> trans-3-Chloroallyl aldehyde. trans-3-Chloroallyl aldehyde + H2O <=> trans-3-Chloroacrylic acid + 2 H+ (R05237, EC 1.2.1.3). Catalysed by aldehyde dehydrogenase (NAD+): BWR18_17945, BWR18_20335.
  trans-3-Chloroallyl aldehyde <=> trans-3-Chloro-2-propene-1-ol. trans-3-Chloro-2-propene-1-ol + NAD+ <=> trans-3-Chloroallyl aldehyde + NADH + H+ (R05233, EC 1.1.1.1). Catalysed by S-(hydroxymethyl)glutathione dehydrogenase / alcohol dehydrogenase: BWR18_11075; alcohol dehydrogenase, propanol-preferring: BWR18_10285.
  cis-3-Chloroacrylic acid <=> cis-3-Chloroallyl aldehyde. cis-3-Chloroallyl aldehyde + H2O <=> cis-3-Chloroacrylic acid + 2 H+ (R05238, EC 1.2.1.3). Catalysed by aldehyde dehydrogenase (NAD+): BWR18_17945, BWR18_20335.
  cis-3-Chloroallyl aldehyde <=> cis-3-Chloro-2-propene-1-ol. cis-3-Chloro-2-propene-1-ol + NAD+ <=> cis-3-Chloroallyl aldehyde + NADH + H+ (R05234, EC 1.1.1.1). Catalysed by S-(hydroxymethyl)glutathione dehydrogenase / alcohol dehydrogenase: BWR18_11075; alcohol dehydrogenase, propanol-preferring: BWR18_10285.
  Chloroacetic acid <=> Chloroacetaldehyde. Chloroacetaldehyde + NAD+ + H2O <=> Chloroacetic acid + NADH + H+ (R05286, EC 1.2.1.3). Catalysed by aldehyde dehydrogenase (NAD+): BWR18_17945, BWR18_20335.
  Chloroacetaldehyde <=> 2-Chloroethanol. 2-Chloroethanol + 2 Ferricytochrome c <=> Chloroacetaldehyde + 2 Ferrocytochrome c + 2 H+ (R05285, EC 1.1.2.8). Catalysed by alcohol dehydrogenase (cytochrome c): BWR18_20480.
  Chloroacetic acid <=> Glycolate. Chloroacetic acid + H2O <=> Glycolate + Hydrochloric acid (R05287, EC 3.8.1.2, 3.8.1.3). Catalysed by 2-haloacid dehalogenase: BWR18_03380, BWR18_17100; haloacetate dehalogenase: BWR18_05760.
  4-Chlorocatechol <=> 5-Chloro-2-hydroxymuconic semialdehyde. 4-Chlorocatechol + Oxygen <=> 5-Chloro-2-hydroxymuconic semialdehyde (R05406, EC 1.13.11.2). Catalysed by catechol 2,3-dioxygenase: BWR18_18690.
  Cobalt-precorrin 3 <=> Cobalt-precorrin 4. Cobalt-precorrin 3 + S-Adenosyl-L-methionine <=> Cobalt-precorrin 4 + S-Adenosyl-L-homocysteine (R05809, EC 2.1.1.131). Catalysed by precorrin-3B C17-methyltransferase / cobalt-factor III methyltransferase: BWR18_10965.
  L-Allothreonine <=> Glycine. L-Allothreonine <=> Glycine + Acetaldehyde (R06171, EC 4.1.2.48). Catalysed by threonine aldolase: BWR18_14315.
  Chlorophyll b <=> Chlorophyllide b. Chlorophyllide b + Phytyl diphosphate <=> Chlorophyll b + Diphosphate (R09067, EC 2.5.1.62). Catalysed by chlorophyll/bacteriochlorophyll a synthase: BWR18_20055.
  1D-chiro-Inositol <=> 1-Keto-D-chiro-inositol. 1D-chiro-Inositol + NAD+ <=> 1-Keto-D-chiro-inositol + NADH + H+ (R09951, EC 1.1.1.369). Catalysed by myo-inositol 2-dehydrogenase / D-chiro-inositol 1-dehydrogenase: BWR18_00650, BWR18_02910.
  Linamarin <=> Acetone cyanohydrin. Linamarin + H2O <=> Acetone cyanohydrin + beta-D-Glucose (R10040, EC 3.2.1.21). Catalysed by beta-glucosidase: BWR18_00640.
  2-Dehydro-3-deoxy-L-fuconate <=> 2,4-Diketo-3-deoxy-L-fuconate. 2-Dehydro-3-deoxy-L-fuconate + NAD+ <=> 2,4-Diketo-3-deoxy-L-fuconate + NADH + H+ (R10690, EC 1.1.1.434). Catalysed by 2-dehydro-3-deoxy-L-fuconate 4-dehydrogenase: BWR18_15585.
  (S)-2-Aminobutanoate <=> 2-Oxobutanoate. (S)-2-Aminobutanoate + 2-Oxoglutarate <=> 2-Oxobutanoate + L-Glutamate (R10991, EC 2.6.1.42). Catalysed by branched-chain amino acid aminotransferase: BWR18_01215, BWR18_06415, BWR18_16115.
  (S)-2-Aminobutanoate <=> gamma-L-Glutamyl-L-2-aminobutyrate. ATP + L-Glutamate + (S)-2-Aminobutanoate <=> ADP + Orthophosphate + gamma-L-Glutamyl-L-2-aminobutyrate (R10993, EC 6.3.2.2). Catalysed by glutamate---cysteine ligase: BWR18_11980.
  gamma-L-Glutamyl-L-2-aminobutyrate <=> Ophthalmate. ATP + gamma-L-Glutamyl-L-2-aminobutyrate + Glycine <=> ADP + Orthophosphate + Ophthalmate (R10994, EC 6.3.2.3). Catalysed by glutathione synthase: BWR18_18870.
  H. pylori KDO2-lipid IVA <=> Stearoyl-KDO2-lipid IVA. Octadecanoyl-[acyl-carrier protein] + H. pylori KDO2-lipid IVA <=> Stearoyl-KDO2-lipid IVA + Acyl-carrier protein (R12193, EC 2.3.1.-). Catalysed by Kdo2-lipid IVA lauroyltransferase/acyltransferase: BWR18_02190.
  Acyl-[acyl-carrier protein] <=> Acyl phosphate. Acyl-[acyl-carrier protein] + Orthophosphate <=> Acyl phosphate + Acyl-carrier protein (R12240, EC 2.3.1.274). Catalysed by phosphate acyltransferase: BWR18_08055.
  Daidzin <=> Daidzein. Daidzin + H2O <=> Daidzein + beta-D-Glucose (R13051, EC 3.2.1.21). Catalysed by beta-glucosidase: BWR18_00640.
  Acyl-[acyl-carrier protein] + Malonyl-[acyl-carrier protein] <=> 3-Oxoacyl-[acyl-carrier protein] + CO2 + Acyl-carrier protein (R02768, EC 2.3.1.179, 2.3.1.41). Catalysed by 3-oxoacyl-[acyl-carrier-protein] synthase I: BWR18_03400; 3-oxoacyl-[acyl-carrier-protein] synthase II: BWR18_05180.
  Magnesium protoporphyrin monomethyl ester + S-Adenosyl-L-methionine + H2O <=> 13(1)-Hydroxy-magnesium-protoporphyrin IX 13-monomethyl ester + 5'-Deoxyadenosine + L-Methionine (R06268, EC 1.21.98.3). Catalysed by anaerobic magnesium-protoporphyrin IX monomethyl ester cyclase: BWR18_14025.
  13(1)-Hydroxy-magnesium-protoporphyrin IX 13-monomethyl ester + S-Adenosyl-L-methionine <=> 13(1)-Oxo-magnesium-protoporphyrin IX 13-monomethyl ester + 5'-Deoxyadenosine + L-Methionine (R06269, EC 1.21.98.3). Catalysed by anaerobic magnesium-protoporphyrin IX monomethyl ester cyclase: BWR18_14025.
  13(1)-Oxo-magnesium-protoporphyrin IX 13-monomethyl ester + S-Adenosyl-L-methionine <=> Divinylprotochlorophyllide + 5'-Deoxyadenosine + L-Methionine (R06270, EC 1.21.98.3). Catalysed by anaerobic magnesium-protoporphyrin IX monomethyl ester cyclase: BWR18_14025.

Other genes on the map
  BWR18_02930: cytochrome-c oxidase, cbb3-type subunit I [K00404; EC 7.1.1.9]
  BWR18_02935: cytochrome-c oxidase, cbb3-type subunit II [K00405]
  BWR18_02945: cytochrome-c oxidase, cbb3-type subunit III [K00406]
  BWR18_02940: hypothetical protein [K00407]
  BWR18_16055: ubiquinol-cytochrome c reductase iron-sulfur subunit [K00411; EC 7.1.1.8]
  BWR18_16050: cytochrome b [K00412]
  BWR18_16045: cytochrome c1 [K00413]
  BWR18_13830: F0F1 ATP synthase subunit A [K02108]
  BWR18_13815: ATP F0F1 synthase subunit B [K02109]
  BWR18_13820: ATP F0F1 synthase subunit B' [K02109]
  BWR18_13825: F0F1 ATP synthase subunit C [K02110]
  BWR18_11630: F0F1 ATP synthase subunit alpha [K02111; EC 7.1.2.2, 7.2.2.1]
  BWR18_11620: F0F1 ATP synthase subunit beta [K02112; EC 7.1.2.2, 7.2.2.1]
  BWR18_11635: F0F1 ATP synthase subunit delta [K02113]
  BWR18_11615: ATP synthase F1 subunit epsilon [K02114]
  BWR18_11625: F0F1 ATP synthase subunit gamma [K02115]
  BWR18_19490: V-type ATP synthase subunit A [K02117; EC 7.1.2.2, 7.2.2.1]
  BWR18_19520: V-type ATP synthase subunit B [K02118]
  BWR18_19515: V-type ATP synthase subunit D [K02120]
  BWR18_19500: hypothetical protein [K02121]
  BWR18_19510: hypothetical protein [K02123]
  BWR18_19505: V-type ATP synthase subunit K [K02124]
  BWR18_10530: cytochrome c oxidase assembly protein [K02258]
  BWR18_05055: cytochrome c oxidase subunit I [K02274; EC 7.1.1.9]
  BWR18_01745: cytochrome c oxidase subunit II [K02275; EC 7.1.1.9]
  BWR18_10545: cytochrome c oxidase subunit II [K02275; EC 7.1.1.9]
  BWR18_10525: cytochrome c oxidase subunit 3 [K02276; EC 7.1.1.9]
  BWR18_09260: cell division protein FtsI [K03587; EC 3.4.16.4]
  BWR18_17130: glycosyl transferase [K03814; EC 2.4.99.28]
  BWR18_17260: monofunctional biosynthetic peptidoglycan transglycosylase [K03814; EC 2.4.99.28]
  BWR18_19215: FAD-dependent oxidoreductase [K03885; EC 1.6.5.9]
  BWR18_05805: penicillin-binding protein [K05366; EC 2.4.99.28, 3.4.16.4]
  BWR18_17755: penicillin-binding protein 1C [K05367; EC 2.4.99.28]
  BWR18_18955: penicillin-binding protein 2 [K05515; EC 3.4.16.4]
  BWR18_02315: D-alanyl-D-alanine carboxypeptidase [K07258; EC 3.4.16.4]
  BWR18_19165: D-alanyl-D-alanine carboxypeptidase/D-alanyl-D-alanine-endopeptidase [K07259; EC 3.4.16.4, 3.4.21.-]
  BWR18_14245: cytochrome c family protein [K08738]
  BWR18_20140: cytochrome C [K08738]
  BWR18_01750: cytochrome c oxidase subunit I [K15408; EC 7.1.1.9]
  BWR18_00515: hypothetical protein [K21162]
  BWR18_00660: alkanesulfonate monooxygenase [K26058; EC 1.14.14.181]

Modules complete in this genome
  Valine/isoleucine biosynthesis, pyruvate => valine / 2-oxobutanoate => isoleucine (M00019)
  Serine biosynthesis, glycerate-3P => serine (M00020)
  Cysteine biosynthesis, serine => cysteine (M00021)
  Shikimate pathway, phosphoenolpyruvate + erythrose-4P => chorismate (M00022)
  Tryptophan biosynthesis, chorismate => tryptophan (M00023)
  Fumarate reductase, prokaryotes (M00150)
  C10-C20 isoprenoid biosynthesis, bacteria (M00364)
  Ornithine biosynthesis, glutamate => ornithine (M00028)
  Pyrimidine degradation, uracil => beta-alanine, thymine => 3-aminoisobutanoate (M00046)
  De novo purine biosynthesis, PRPP + glutamine => IMP (M00048)
  Adenine ribonucleotide biosynthesis, IMP => ADP,ATP (M00049)
  Guanine ribonucleotide biosynthesis, IMP => GDP,GTP (M00050)
  Cytochrome c oxidase, cbb3-type (M00156)
  beta-Oxidation, acyl-CoA synthesis (M00086)
  Glucuronate degradation, glucuronate => pyruvate + glyceraldehyde-3P (M00061)
  C1-unit interconversion, prokaryotes (M00140)
  NADH:quinone oxidoreductase, prokaryotes (M00144)
  Succinate dehydrogenase, prokaryotes (M00149)
  Citrate cycle, first carbon oxidation, oxaloacetate => 2-oxoglutarate (M00010)
  Glycolysis, core module involving three-carbon compounds (M00002)
  Gluconeogenesis, oxaloacetate => fructose-6P (M00003)
  Pentose phosphate pathway (Pentose phosphate cycle) (M00004)
  PRPP biosynthesis, ribose-5P => PRPP (M00005)
  Pentose phosphate pathway, oxidative phase, glucose-6P => ribulose-5P (M00006)
  Glutathione biosynthesis, glutamate => glutathione (M00118)
  Pentose phosphate pathway, non-oxidative phase, fructose-6P => ribose-5P (M00007)
  Entner-Doudoroff pathway, glucose-6P => glyceraldehyde-3P + pyruvate (M00008)
  Proline biosynthesis, glutamate => proline (M00015)
  Lysine biosynthesis, succinyl-DAP pathway, aspartate => lysine (M00016)
  Coenzyme A biosynthesis, pantothenate => CoA (M00120)
  Ethylmalonyl pathway (M00373)
  Cobalamin biosynthesis, cobyrinate a,c-diamide => cobalamin (M00122)
  C5 isoprenoid biosynthesis, non-mevalonate pathway (M00096)
  Propanoyl-CoA metabolism, propanoyl-CoA => succinyl-CoA (M00741)
  Cytochrome bc1 complex respiratory unit (M00151)
  Cytochrome c oxidase, prokaryotes (M00155)
  UDP-Glc biosynthesis, Glc => UDP-Glc (M00549)
  Galactonate degradation, De Ley-Doudoroff pathway, galactonate => glycerate-3P (M00552)
  Betaine biosynthesis, choline => betaine (M00555)
  Assimilatory nitrate reduction, nitrate => ammonia (M00531)
  Isoleucine biosynthesis, threonine => 2-oxobutanoate => isoleucine (M00570)
  F-type ATPase, prokaryotes and chloroplasts (M00157)
  Phosphate acetyltransferase-acetate kinase pathway, acetyl-CoA => acetate (M00579)
  Leucine biosynthesis, 2-oxoisovalerate => 2-oxoisocaproate (M00432)
  Fatty acid biosynthesis, initiation (M00082)
  Fatty acid biosynthesis, elongation (M00083)
  Pyruvate oxidation, pyruvate => acetyl-CoA (M00307)
  beta-Oxidation (M00087)
  CAM (Crassulacean acid metabolism), light (M00169)
  Arginine biosynthesis, ornithine => arginine (M00844)
  dTDP-L-Rha biosynthesis, Glc-1P => dTDP-L-Rha (M00793)
  Glycogen biosynthesis, glucose-1P => glycogen/starch (M00854)
  Lipoic acid biosynthesis, plants and bacteria, octanoyl-ACP => dihydrolipoyl-E2/H (M00881)
  Molybdenum cofactor biosynthesis, GTP => molybdenum cofactor (M00880)
  Guanine ribonucleotide degradation, GMP => Urate (M00959)
  Cobalamin biosynthesis, aerobic, uroporphyrinogen III => precorrin 2 => cobyrinate a,c-diamide (M00925)
  UDP-GlcNAc biosynthesis, prokaryotes, Fru-6P => UDP-GlcNAc (M00909)
  Adenine ribonucleotide degradation, AMP => Urate (M00958)
  Thiamine salvage pathway, HMP/HET => TMP (M00899)
  UDP-MurNAc biosynthesis, Fru-6P => UDP-MurNAc (M00995)
  Spirilloxanthin biosynthesis, bacteria, lycopene => spirilloxanthin (M01039)
  UDP-GlcA/GalA biosynthesis, UDP-Glc => UDP-GlcA => UDP-GalA (M00999)
  GDP-Man biosynthesis, Fru-6P => GDP-Man (M01000)

Related pathways
  Glycolysis / Gluconeogenesis; Citrate cycle (TCA cycle); Pentose phosphate pathway; Pentose and glucuronate interconversions; Fructose and mannose metabolism; Galactose metabolism; Ascorbate and aldarate metabolism; Fatty acid biosynthesis; Fatty acid degradation; Mycolic acid biosynthesis; Steroid biosynthesis; Secondary bile acid biosynthesis; Ubiquinone and other terpenoid-quinone biosynthesis; Oxidative phosphorylation; Arginine biosynthesis; Purine metabolism; Pyrimidine metabolism; Alanine, aspartate and glutamate metabolism; Glycine, serine and threonine metabolism; Monobactam biosynthesis; Cysteine and methionine metabolism; Valine, leucine and isoleucine degradation; Valine, leucine and isoleucine biosynthesis; Lysine biosynthesis; Lysine degradation; Arginine and proline metabolism; Carbapenem biosynthesis; Histidine metabolism; Tyrosine metabolism; Phenylalanine metabolism; Chlorocyclohexane and chlorobenzene degradation; Benzoate degradation; Tryptophan metabolism; Phenylalanine, tyrosine and tryptophan biosynthesis; Novobiocin biosynthesis; beta-Alanine metabolism; Taurine and hypotaurine metabolism; Phosphonate and phosphinate metabolism; Selenocompound metabolism; Cyanoamino acid metabolism; D-Amino acid metabolism; Glutathione metabolism; Starch and sucrose metabolism; Amino sugar and nucleotide sugar metabolism; Streptomycin biosynthesis; Polyketide sugar unit biosynthesis; Acarbose and validamycin biosynthesis; Lipopolysaccharide biosynthesis; Biosynthesis of various nucleotide sugars; Exopolysaccharide biosynthesis; Peptidoglycan biosynthesis; Teichoic acid biosynthesis; Glycerolipid metabolism; Inositol phosphate metabolism; Glycerophospholipid metabolism; Sulfoquinovose metabolism; alpha-Linolenic acid metabolism; Sphingolipid metabolism; Pyruvate metabolism; Xylene degradation; Chloroalkane and chloroalkene degradation; Naphthalene degradation; Aminobenzoate degradation; Glyoxylate and dicarboxylate metabolism; Propanoate metabolism; Styrene degradation; Butanoate metabolism; C5-Branched dibasic acid metabolism; One carbon pool by folate; Methane metabolism; Carbon fixation by Calvin cycle; Other carbon fixation pathways; Thiamine metabolism; Riboflavin metabolism; Vitamin B6 metabolism; Nicotinate and nicotinamide metabolism; Pantothenate and CoA biosynthesis; Biotin metabolism; Lipoic acid metabolism; Folate biosynthesis; Porphyrin metabolism; Terpenoid backbone biosynthesis; Carotenoid biosynthesis; Pinene, camphor and geraniol degradation; Nitrogen metabolism; Sulfur metabolism; Caprolactam degradation; Degradation of flavonoids; Steroid degradation; Biosynthesis of various plant secondary metabolites; Biosynthesis of unsaturated fatty acids
